One subsystem of 392828.3 (emmamglass/ProbioticsAndWomensHealth), a genome-scale metabolic model of Actinomadura chibensis: 3 reactions and 9 genes.
The model file names no subsystems; reactions are grouped by the subsystem or pathway that their identifiers have in BiGG, VMH, KEGG or MetaCyc, so a group may be only a fragment of its pathway.
Identifiers like acti:UA75_19700 are KEGG genes, often of other species, which seem to stand in for this genome's matching genes.

1. ALAR, EC 5.1.1.1
   L-Alanine <=> D-Alanine  (cytosol)
   Genes: acti:UA75_19700 or rrs:RoseRS_2559 or actw:F7P10_25355

2. ALAALAr, EC 6.3.2.4
   ATP + 2 D-Alanine => Ala-Ala + ADP + Phosphate + H+  (cytosol)
   Genes: actw:F7P10_20600 or actw:F7P10_33680 or acti:UA75_19705

3. D-Alanine:poly(ribitol phosphate) ligase (AMP-forming), EC 6.1.1.13
   (Ribitol phosphate)n + ATP + D-Alanine <=> O-D-Alanyl-poly(ribitol phosphate) + PPi + AMP + H+  (cytosol)
   Genes: magq:MGMAQ_1147 or metx:A3862_01335 or actw:F7P10_04550

Subsystem: D-Alanine metabolism